One subsystem of Path2Models BMID000000142135, a genome-scale metabolic model of Helicobacter pylori (strain 35A): 13 reactions and 11 genes.
The model assigns no subsystems; reactions are grouped by the KEGG pathway of their KEGG reaction, so a group may be only a fragment of its pathway. Arrows are two-way because the pipeline did not curate directions.

reaction | equation | compartment | EC | gene rule | PMID
D-fructose-1,6-bisphosphate D-glyceraldehyde-3-phosphate-lyase (glycerone-phosphate-forming) | D-fructofuranose 1,6-bisphosphate(4-) <=> D-glyceraldehyde 3-phosphate + glycerone phosphate | intracellular | 4.1.2.13 | HMPREF4655_20418 | -
D-glyceraldehyde-3-phosphate:NAD+ oxidoreductase (phosphorylating) | H(+) + NADH(2-) + 3-phosphonato-D-glyceroyl phosphate(4-) <=> D-glyceraldehyde 3-phosphate + NAD(+) + phosphate | intracellular | 1.2.1.12, 1.2.1.13, 1.2.1.59 | HMPREF4655_20270 or HMPREF4655_21154 | -
D-glyceraldehyde-3-phosphate aldose-ketose-isomerase | glycerone phosphate <=> D-glyceraldehyde 3-phosphate | intracellular | 5.3.1.1 | HMPREF4655_20434 | -
Sedoheptulose-7-phosphate:D-glyceraldehyde-3-phosphate glycolaldehyde transferase | sedoheptulose 7-phosphate(2-) + D-glyceraldehyde 3-phosphate <=> D-xylulose 5-phosphate(2-) + D-ribose 5-phosphate | intracellular | 2.2.1.1 | HMPREF4655_20604 | -
D-ribose-5-phosphate aldose-ketose-isomerase | D-ribulose 5-phosphate(2-) <=> D-ribose 5-phosphate | intracellular | 5.3.1.20, 5.3.1.6 | HMPREF4655_21027 | -
D-Ribulose-5-phosphate 3-epimerase | D-xylulose 5-phosphate(2-) <=> D-ribulose 5-phosphate(2-) | intracellular | 5.1.3.1 | HMPREF4655_20147 | -
D-Fructose 6-phosphate:D-glyceraldehyde-3-phosphate glycolaldehyde transferase | D-xylulose 5-phosphate(2-) + D-erythrose 4-phosphate(2-) <=> D-glyceraldehyde 3-phosphate + beta-D-fructofuranose 6-phosphate(2-) | intracellular | 2.2.1.1 | HMPREF4655_20604 | -
D-glyceraldehyde-3-phosphate:NADP+ oxidoreductase (phosphorylating) | H(+) + 3-phosphonato-D-glyceroyl phosphate(4-) + NADPH <=> NADP(+) + D-glyceraldehyde 3-phosphate + phosphate | intracellular | 1.2.1.13, 1.2.1.59 | HMPREF4655_20270 or HMPREF4655_21154 | -
D-Fructose-1,6-bisphosphate 1-phosphohydrolase | H2O + D-fructofuranose 1,6-bisphosphate(4-) <=> beta-D-fructofuranose 6-phosphate(2-) + phosphate | intracellular | 3.1.3.11 | HMPREF4655_20148 | -
Sedoheptulose 1,7-bisphosphate D-glyceraldehyde-3-phosphate-lyase | D-erythrose 4-phosphate(2-) + glycerone phosphate <=> sedoheptulose 1,7-bisphosphate(4-) | intracellular | 4.1.2.-, 4.1.2.13 | HMPREF4655_20418 | -
ATP:3-phospho-D-glycerate 1-phosphotransferase | 3-phosphonato-D-glyceroyl phosphate(4-) + ADP <=> 3-phospho-D-glycerate + ATP | intracellular | 2.7.2.3 | HMPREF4655_20271 | -
L-Aspartate:2-oxoglutarate aminotransferase | oxaloacetate + L-glutamate <=> 2-oxoglutarate + L-aspartate(1-) | intracellular | 2.6.1.1 | HMPREF4655_20926 | -
L-Alanine:2-oxoglutarate aminotransferase | pyruvate + L-glutamate <=> 2-oxoglutarate + L-alanine zwitterion | intracellular | 2.6.1.2 | HMPREF4655_20136 or HMPREF4655_20926 | -

Genes: HMPREF4655_20418, HMPREF4655_20270, HMPREF4655_21154, HMPREF4655_20434, HMPREF4655_20148, HMPREF4655_20271, HMPREF4655_20604, HMPREF4655_21027, HMPREF4655_20147, HMPREF4655_20926, HMPREF4655_20136

Subsystem: Carbon fixation in photosynthetic organisms